tunicamycin biosynthesis in an organism or community that the file does not name
Subsystem of GCA_025147325.1 (dienerlab/2026_strain_course), a genome-scale metabolic model of an organism or community that the file does not name. It holds 30 reactions and 3 genes.

reaction | equation | compartment | EC | gene rule | PMID
rxn00076_c0: NAD+ phosphohydrolase | H2O + NAD → 2 H+ + AMP + Nicotinamide ribonucleotide | cytosol | 3.6.1.23, 3.6.1.9 | CP102262_1_1488 or CP102262_1_860 | -
rxn01670_c0: Nicotinamide ribonucleotide phosphohydrolase | H2O + Nicotinamide ribonucleotide → Phosphate + N-Ribosylnicotinamide | cytosol | 3.1.3.5 | CP102262_1_117 | -
rxn00121_c0: FAD nucleotidohydrolase | H2O + FAD → 2 H+ + AMP + FMN | cytosol | 3.6.1.23, 3.6.1.9 | CP102262_1_1488 or CP102262_1_860 | -
rxn00132_c0: Adenosine 5'-monophosphate phosphohydrolase | H2O + AMP → Phosphate + Adenosine | cytosol | 3.1.3.5 | CP102262_1_117 | -
rxn00212_c0: UDP-glucose glucophosphohydrolase | H2O + UDP-glucose → 2 H+ + UMP + Glucose-1-phosphate | cytosol | 3.6.1.23, 3.6.1.9 | CP102262_1_1488 or CP102262_1_860 | -
rxn00708_c0: Uridine 5'-monophosphate phosphohydrolase | H2O + UMP → Phosphate + Uridine | cytosol | 3.1.3.5 | CP102262_1_117 | -
rxn00301_c0: GTP diphosphohydrolase (diphosphate-forming) | H2O + GTP → 2 H+ + PPi + GMP | cytosol | 3.6.1.23, 3.6.1.9 | CP102262_1_1488 or CP102262_1_860 | -
rxn00913_c0: Guanosine 5'-monophosphate phosphohydrolase | H2O + GMP → Phosphate + Guanosine | cytosol | 3.1.3.5 | CP102262_1_117 | -
rxn00359_c0: 3'-phosphoadenylyl-sulfate sulfohydrolase | H2O + 3-phosphoadenylylsulfate → 2 H+ + Adenosine 3-5-bisphosphate + Sulfate | cytosol | 3.6.1.23, 3.6.1.9 | CP102262_1_1488 or CP102262_1_860 | -
rxn00363_c0: Cytidine-5'-monophosphate phosphohydrolase | H2O + CMP → Phosphate + Cytidine | cytosol | 3.1.3.5 | CP102262_1_117 | -
rxn00463_c0: Uridine triphosphate pyrophosphohydrolase | H2O + UTP → 2 H+ + PPi + UMP | cytosol | 3.6.1.23, 3.6.1.9 | CP102262_1_1488 or CP102262_1_860 | -
rxn00514_c0: Inosine 5'-triphosphate pyrophosphohydrolase | H2O + ITP → 2 H+ + PPi + IMP | cytosol | 3.6.1.23, 3.6.1.9 | CP102262_1_1488 or CP102262_1_860 | -
rxn00831_c0: Inosine 5'-monophosphate phosphohydrolase | H2O + IMP → Phosphate + Inosine | cytosol | 3.1.3.5 | CP102262_1_117 | -
rxn01145_c0: Thymidylate 5'-phosphohydrolase | H2O + dTMP → Phosphate + Thymidine | cytosol | 3.1.3.5 | CP102262_1_117 | -
rxn01218_c0: 2'-Deoxycytidine 5'-monophosphate phosphohydrolase | H2O + dCMP → Phosphate + Deoxycytidine | cytosol | 3.1.3.5 | CP102262_1_117 | -
rxn01351_c0: 2'-Deoxyguanosine 5'-triphosphate diphosphohydrolase | H2O + dGTP → 2 H+ + PPi + dGMP | cytosol | 3.6.1.23, 3.6.1.9 | CP102262_1_1488 or CP102262_1_860 | -
rxn01445_c0: 2'-Deoxyguanosine 5'-monophosphate phosphohydrolase | H2O + dGMP → Phosphate + Deoxyguanosine | cytosol | 3.1.3.5 | CP102262_1_117 | -
rxn01507_c0: 2'-Deoxyadenosine 5'-monophosphate phosphohydrolase | H2O + dAMP → Phosphate + Deoxyadenosine | cytosol | 3.1.3.5 | CP102262_1_117 | -
rxn01519_c0: dUTP nucleotidohydrolase | H2O + dUTP → 2 H+ + PPi + dUMP | cytosol | 3.6.1.23, 3.6.1.9 | CP102262_1_1488 or CP102262_1_860 | -
rxn01521_c0: 2'-Deoxyuridine 5'-monophosphate phosphohydrolase | H2O + dUMP → Phosphate + Deoxyuridine | cytosol | 3.1.3.5 | CP102262_1_117 | -
rxn01962_c0: XTP pyrophosphohydrolase | H2O + XTP → 2 H+ + PPi + XMP | cytosol | 3.6.1.23, 3.6.1.9 | CP102262_1_1488 or CP102262_1_860 | -
rxn01961_c0: Xanthosine 5'-phosphate phosphohydrolase | H2O + XMP → Phosphate + Xanthosine | cytosol | 3.1.3.5 | CP102262_1_117 | -
rxn02154_c0: Deamino-NAD+ nucleotidohydrolase | H2O + Deamido-NAD → 2 H+ + AMP + Nicotinate ribonucleotide | cytosol | 3.6.1.23, 3.6.1.9 | CP102262_1_1488 or CP102262_1_860 | -
rxn02400_c0: Nicotinate D-ribonucleotide phosphohydrolase | H2O + Nicotinate ribonucleotide → Phosphate + Nicotinate D-ribonucleoside | cytosol | 3.1.3.5 | CP102262_1_117 | -
rxn02176_c0: Dephospho-CoA nucleotidohydrolase | H2O + Dephospho-CoA → 2 H+ + AMP + Phosphopantetheine | cytosol | 3.6.1.23, 3.6.1.9 | CP102262_1_1488 or CP102262_1_860 | -
rxn02518_c0: 2'-Deoxyinosine-5'-triphosphate pyrophosphohydrolase | H2O + dITP → 2 H+ + PPi + dIMP | cytosol | 3.6.1.23, 3.6.1.9 | CP102262_1_1488 or CP102262_1_860 | -
rxn09010_c0: 5'-nucleotidase (dIMP) | H2O + dIMP → Phosphate + Deoxyinosine | cytosol | 3.1.3.5 | CP102262_1_117 | -
rxn05050_c0: 5'-ribonucleotide phosphohydrolase | H2O + 5'-Ribonucleotide → H+ + Phosphate + Ribonucleoside | cytosol | 3.1.3.5 | CP102262_1_117 | -
rxn05763_c0: Dinucleotide nucleotidohydrolase | H2O + Dinucleotide → 2 Mononucleotide | cytosol | 3.6.1.23, 3.6.1.9 | CP102262_1_1488 or CP102262_1_860 | -
rxn11771_c0: inosine triphosphate pyrophosphatase | H2O + 6-Thioinosine-5'-triphosphate → H+ + PPi + 6-Thioinosine 5'-monophosphate | cytosol | 3.6.1.23, 3.6.1.9 | CP102262_1_1488 or CP102262_1_860 | -